cleanWorkspace (franciscozorrilla/Chalmers-iGEM2018): Chondroitin / heparan sulfate biosynthesis
Organism: an organism or community that the file does not name
43 reactions.

- [protein]-L-serine + UDP-xylose -> UDP + Xyl-L-Ser-[protein] in the system. HMR_7200 (EC 2.4.2.26), no gene assigned.
- UDP-galactose + Xyl-L-Ser-[protein] -> Gal-Xyl-L-Ser-[protein] + UDP in the system. HMR_7202 (EC 2.4.1.133), no gene assigned.
- Gal-Xyl-L-Ser-[protein] + UDP-galactose -> Gal2-Xyl-L-Ser-[protein] + UDP in the system. HMR_7203 (EC 2.4.1.134), no gene assigned.
- Gal2-Xyl-L-Ser-[protein] + UDP-glucuronate -> 3-beta-D-glucuronosyl-3-beta-D-galactosyl-4-beta-D-galactosyl-O-beta-D-xylosylprotein + UDP in the system. HMR_7205 (EC 2.4.1.135), no gene assigned.
- 3-beta-D-glucuronosyl-3-beta-D-galactosyl-4-beta-D-galactosyl-O-beta-D-xylosylprotein + UDP-N-acetyl-D-galactosamine -> chondroitin sulfate precursor (GalNAc-GlcA-(Gal)2-Xyl-L-Ser (protein)) + UDP in the system. HMR_7206 (EC 2.4.1.174), no gene assigned.
- chondroitin sulfate precursor (GalNAc-GlcA-(Gal)2-Xyl-L-Ser (protein)) + 2 PAPS -> chondroitin sulfate A (GalNAc4S-GlcA), B (IdoA2S-GalNAc4S), and E (GalNAc4,6diS-GlcA), precursor 1 + 2 PAP in the system. HMR_7491 (EC 2.8.2.5, 2.8.2.35), no gene assigned.
- chondroitin sulfate A (GalNAc4S-GlcA), B (IdoA2S-GalNAc4S), and E (GalNAc4,6diS-GlcA), precursor 1 + 2 PAPS -> chondroitin sulfate E (GalNAc4,6diS-GlcA), precursor 2 + 2 PAP in the system. HMR_7492 (EC 2.8.2.17), no gene assigned.
- chondroitin sulfate E (GalNAc4,6diS-GlcA), precursor 2 + UDP-glucuronate -> chondroitin sulfate E (GalNAc4,6diS-GlcA), precursor 3 + UDP in the system. HMR_7493 (EC 2.4.1.175, 2.4.1.226), no gene assigned.
- chondroitin sulfate E (GalNAc4,6diS-GlcA), precursor 3 + UDP-N-acetylglucosamine -> chondroitin sulfate E (GalNAc4,6diS-GlcA), precursor 4 + UDP in the system. HMR_7494 (EC 2.4.1.226), no gene assigned.
- chondroitin sulfate E (GalNAc4,6diS-GlcA), precursor 4 + PAPS -> chondroitin sulfate E (GalNAc4,6diS-GlcA), precursor 5a + PAP in the system. HMR_7551 (EC 2.8.2.5, 2.8.2.35), no gene assigned.
- chondroitin sulfate E (GalNAc4,6diS-GlcA), precursor 5a + PAPS -> chondroitin sulfate E (GalNAc4,6diS-GlcA) proteoglycan + PAP in the system. HMR_7553 (EC 2.8.2.17), no gene assigned.
- chondroitin sulfate E (GalNAc4,6diS-GlcA), precursor 4 + PAPS -> chondroitin sulfate E (GalNAc4,6diS-GlcA), precursor 5b + PAP in the system. HMR_7552 (EC 2.8.2.17, 2.8.2.33), no gene assigned.
- chondroitin sulfate A (GalNAc4S-GlcA), B (IdoA2S-GalNAc4S), and E (GalNAc4,6diS-GlcA), precursor 1 + UDP-glucuronate -> chondroitin sulfate A (GalNAc4S-GlcA) and B (IdoA2S-GalNAc4S), precursor 2 + UDP in the system. HMR_7495 (EC 2.4.1.175, 2.4.1.226), no gene assigned.
- chondroitin sulfate A (GalNAc4S-GlcA) and B (IdoA2S-GalNAc4S), precursor 2 + UDP-N-acetylglucosamine -> chondroitin sulfate A (GalNAc4S-GlcA) and B (IdoA2S-GalNAc4S), precursor 3 + UDP in the system. HMR_7496 (EC 2.4.1.226), no gene assigned.
- chondroitin sulfate A (GalNAc4S-GlcA) and B (IdoA2S-GalNAc4S), precursor 3 -> chondroitin sulfate B (IdoA2S-GalNAc4S), precursor 4 in the system. HMR_7497, no gene assigned.
- chondroitin sulfate B (IdoA2S-GalNAc4S), precursor 4 + PAPS -> chondroitin sulfate B (IdoA2S-GalNAc4s), precursor 5 + PAP in the system. HMR_7509 (EC 2.8.2.5, 2.8.2.35), no gene assigned.
- chondroitin sulfate B (IdoA2S-GalNAc4s), precursor 5 + PAPS -> chondroitin sulfate B - dermatan sulfate (IdoA2S-GalNAc4S) proteoglycan + PAP in the system. HMR_7510 (EC 5.1.3.19, 2.8.2.-), no gene assigned.
- chondroitin sulfate A (GalNAc4S-GlcA) and B (IdoA2S-GalNAc4S), precursor 3 + PAPS -> chondroitin sulfate A (GalNAc4S-GlcA) proteoglycan + PAP in the system. HMR_7498 (EC 2.8.2.5, 2.8.2.35), no gene assigned.
- chondroitin sulfate precursor (GalNAc-GlcA-(Gal)2-Xyl-L-Ser (protein)) + 2 PAPS -> chondroitin sulfate C (GalNAc6S-GlcA) and D (GlcNAc6S-GlcA2S), precursor 1 + 2 PAP in the system. HMR_7519 (EC 2.8.2.17, 2.8.2.33), no gene assigned.
- chondroitin sulfate C (GalNAc6S-GlcA) and D (GlcNAc6S-GlcA2S), precursor 1 + UDP-glucuronate -> chondroitin sulfate C (GalNAc6S-GlcA), precursor 2 + UDP in the system. HMR_7520 (EC 2.4.1.175, 2.4.1.226), no gene assigned.
- chondroitin sulfate C (GalNAc6S-GlcA), precursor 2 + UDP-N-acetylglucosamine -> chondroitin sulfate C (GalNAc6S-GlcA), precursor 3 + UDP in the system. HMR_7521 (EC 2.4.1.226), no gene assigned.
- chondroitin sulfate C (GalNAc6S-GlcA), precursor 3 + PAPS -> chondroitin sulfate C (GalNAc6S-GlcA) proteoglycan + PAP in the system. HMR_7522 (EC 2.8.2.17, 2.8.2.33), no gene assigned.
- chondroitin sulfate C (GalNAc6S-GlcA) and D (GlcNAc6S-GlcA2S), precursor 1 + PAPS -> chondroitin sulfate D (GlcNAc6S-GlcA2S) precursor 2 + PAP in the system. HMR_7534 (EC 2.8.2.-), no gene assigned.
- chondroitin sulfate D (GlcNAc6S-GlcA2S) precursor 2 + UDP-glucuronate -> chondroitin sulfate D (GlcNAc6S-GlcA2S), precursor 3 + UDP in the system. HMR_7535 (EC 2.4.1.175, 2.4.1.226), no gene assigned.
- chondroitin sulfate D (GlcNAc6S-GlcA2S), precursor 3 + UDP-N-acetylglucosamine -> chondroitin sulfate D (GlcNAc6S-GlcA2S), precursor 4 + UDP in the system. HMR_7536 (EC 2.4.1.226), no gene assigned.
- chondroitin sulfate D (GlcNAc6S-GlcA2S), precursor 4 + PAPS -> chondroitin sulfate D (GlcNAc6S-GlcA2S), precursor 5 + PAP in the system. HMR_7537 (EC 2.8.2.17, 2.8.2.33), no gene assigned.
- chondroitin sulfate D (GlcNAc6S-GlcA2S), precursor 5 + PAPS -> chondroitin sulfate D (GlcNAc6S-GlcA2S) proteoglycan + PAP in the system. HMR_7538 (EC 2.8.2.-), no gene assigned.
- 3-beta-D-glucuronosyl-3-beta-D-galactosyl-4-beta-D-galactosyl-O-beta-D-xylosylprotein + UDP-N-acetylglucosamine -> heparan sulfate, precursor 1 + UDP in the system. HMR_7207 (EC 2.4.1.223), no gene assigned.
- heparan sulfate, precursor 1 + UDP-glucuronate -> heparan sulfate, precursor 2 + UDP in the system. HMR_7208 (EC 2.4.1.224, 2.4.1.225), no gene assigned.
- heparan sulfate, precursor 2 + UDP-N-acetylglucosamine -> heparan sulfate, precursor 3 + UDP in the system. HMR_7209 (EC 2.4.1.223, 2.4.1.224, 2.4.1.225), no gene assigned.
- heparan sulfate, precursor 3 + UDP-glucuronate -> heparan sulfate, precursor 4 + UDP in the system. HMR_7210 (EC 2.4.1.224, 2.4.1.225), no gene assigned.
- heparan sulfate, precursor 4 + UDP-N-acetylglucosamine -> heparan sulfate, precursor 5 + UDP in the system. HMR_7211 (EC 2.4.1.223, 2.4.1.224, 2.4.1.225), no gene assigned.
- heparan sulfate, precursor 5 + UDP-glucuronate -> heparan sulfate, precursor 6 + UDP in the system. HMR_7212 (EC 2.4.1.224, 2.4.1.225), no gene assigned.
- heparan sulfate, precursor 6 + UDP-N-acetylglucosamine -> heparan sulfate, precursor 7 + UDP in the system. HMR_7213 (EC 2.4.1.223, 2.4.1.224, 2.4.1.225), no gene assigned.
- heparan sulfate, precursor 7 + UDP-glucuronate -> heparan sulfate, precursor 8 + UDP in the system. HMR_7214 (EC 2.4.1.224, 2.4.1.225), no gene assigned.
- heparan sulfate, precursor 8 + UDP-N-acetylglucosamine -> heparan sulfate, precursor 9 + UDP in the system. HMR_7215 (EC 2.4.1.223, 2.4.1.224, 2.4.1.225), no gene assigned.
- 4 H2O + heparan sulfate, precursor 9 + 4 PAPS -> 4 acetate + heparan sulfate, precursor 10 + 4 PAP in the system. HMR_7216 (EC 2.8.2.8), no gene assigned.
- heparan sulfate, precursor 10 -> heparan sulfate, precursor 11 in the system. HMR_7217 (EC 5.1.3.17), no gene assigned.
- heparan sulfate, precursor 11 + 2 PAPS -> heparan sulfate, precursor 12 + 2 PAP in the system. HMR_7218 (EC 2.8.2.-), no gene assigned.
- heparan sulfate, precursor 12 + 3 PAPS -> heparan sulfate, precursor 13 + 3 PAP in the system. HMR_7219 (EC 2.8.2.-), no gene assigned.
- heparan sulfate, precursor 13 + PAPS -> heparan sulfate, precursor 14 + PAP in the system. HMR_7220 (EC 2.8.2.23), no gene assigned.
- heparan sulfate, precursor 14 + PAPS -> heparan sulfate, precursor 15 + PAP in the system. HMR_7221 (EC 2.8.2.23, 2.8.2.29), no gene assigned.
- heparan sulfate, precursor 15 + PAPS -> heparan sulfate proteoglycan + PAP in the system. HMR_7222 (EC 2.8.2.23, 2.8.2.30), no gene assigned.